One subsystem of Lactobacillus plantarum FMNP01 (Tjmoutinho/Lactobacillus), a genome-scale metabolic model of Lactiplantibacillus plantarum: 8 reactions and 7 genes.
The model file names no subsystems; reactions are grouped by the subsystem or pathway that their identifiers have in BiGG, VMH, KEGG or MetaCyc, so a group may be only a fragment of its pathway.

1. ATP:thiamine diphosphotransferase, EC 2.7.6.2
   ATP + Thiamin ⇌ AMP + TPP + H+  (cytosol)
   Genes: 1590__SBML_DOTJSBML_DOT__peg_._2020

2. ATP:thiamin-phosphate phosphotransferase, EC 2.7.4.16
   ATP + H+ + Thiamine phosphate ⇌ ADP + TPP  (cytosol)
   Genes: 1590__SBML_DOTJSBML_DOT__peg_._1921

3. Thiamin hydrolase, EC 3.5.99.2
   H2O + Thiamin → H+ + Toxopyrimidine + 4-Methyl-5--2-hydroxyethyl-thiazole  (cytosol)
   Genes: 1590__SBML_DOTJSBML_DOT__peg_._65

4. ATP:4-amino-5-hydroxymethyl-2-methylpyrimidine 5-phosphotransferase, EC 2.7.1.49
   ATP + Toxopyrimidine ⇌ ADP + H+ + 4-Amino-5-phosphomethyl-2-methylpyrimidine  (cytosol)
   Genes: 1590__SBML_DOTJSBML_DOT__peg_._162

5. ATP:4-amino-2-methyl-5-phosphomethylpyrimidine phosphotransferase, EC 2.7.4.7
   ATP + H+ + 4-Amino-5-phosphomethyl-2-methylpyrimidine ⇌ ADP + 4-Amino-2-methyl-5-diphosphomethylpyrimidine  (cytosol)
   Genes: 1590__SBML_DOTJSBML_DOT__peg_._162

6. 2-methyl-4-amino-5-hydroxymethylpyrimidine-diphosphate:4-methyl-5-(2-phosphoethyl)-thiazole 2-methyl-4-aminopyridine-5-methenyltransferase, EC 2.5.1.3
   4-Methyl-5--2-phosphoethyl-thiazole + 4-Amino-2-methyl-5-diphosphomethylpyrimidine ⇌ PPi + Thiamine phosphate  (cytosol)
   Genes: 1590__SBML_DOTJSBML_DOT__peg_._161

7. ATP:4-methyl-5-(2-hydroxyethyl)-thiazole 2-phosphotransferase, EC 2.7.1.50
   ATP + 4-Methyl-5--2-hydroxyethyl-thiazole ⇌ ADP + H+ + 4-Methyl-5--2-phosphoethyl-thiazole  (cytosol)
   Genes: 1590__SBML_DOTJSBML_DOT__peg_._163

8. 1-Deoxy-D-xylulose-5-phosphate pyruvate-lyase (carboxylating), EC 2.2.1.7
   Pyruvate + H+ + Glyceraldehyde3-phosphate → CO2 + 1-deoxy-D-xylulose5-phosphate  (cytosol)
   Genes: 1590__SBML_DOTJSBML_DOT__peg_._1149

Genes: 1590__SBML_DOTJSBML_DOT__peg_._161, 1590__SBML_DOTJSBML_DOT__peg_._162, 1590__SBML_DOTJSBML_DOT__peg_._2020, 1590__SBML_DOTJSBML_DOT__peg_._65, 1590__SBML_DOTJSBML_DOT__peg_._1149, 1590__SBML_DOTJSBML_DOT__peg_._163, 1590__SBML_DOTJSBML_DOT__peg_._1921

Subsystem: Thiamine metabolism